One subsystem of blankName (saracardoso/Metabolic_Models), a genome-scale metabolic model of Homo sapiens: 4 reactions and 3 genes.

1. MAR01533, EC 1.3.1.72
   5alpha-cholesta-7,24-dien-3beta-ol + H+ + NADPH => lathosterol + NADP+  (cytosol)
   Genes: DHCR24
   Evidence: PMID 7946524
   KEGG R05703; MetaNetX MNXR109773, MNXR96690 Closed in the default model.

2. MAR01557, EC 1.14.21.6
   H+ + lathosterol + NADH + O2 => 2 H2O + NAD+ + provitamin D3  (cytosol)
   Genes: SC5D
   Evidence: PMID 11731337, 7946524
   KEGG R07215; MetaNetX MNXR101245, MNXR110903

3. MAR01565, EC 1.3.1.21
   H+ + NADPH + provitamin D3 => cholesterol + NADP+  (cytosol)
   Genes: DHCR7
   Evidence: PMID 15670717, 7946524, 9465114
   KEGG R01456; MetaNetX MNXR107004, MNXR97384

4. MAR01558, EC 1.14.21.6
   H+ + lathosterol + NADPH + O2 => 2 H2O + NADP+ + provitamin D3  (cytosol)
   Genes: SC5D
   Evidence: PMID 11731337, 7946524
   KEGG R07215; MetaNetX MNXR101245, MNXR110903

Subsystem: Cholesterol biosynthesis 2